AGORA2 Escherichia coli DEC6A: Lipopolysaccharide biosynthesis
Organism: Escherichia coli DEC6A
30 reactions and 28 genes.

1. 3-deoxy-D-manno-octulosonic-acid 8-phosphate synthease, reversible (KDOPSr), EC 2.5.1.55
   D-Arabinose 5-phosphate + Water + Phosphoenolpyruvate <-> 3-Deoxy-D-manno-octulosonate 8-phosphate + hydrogenphosphate  (cytosol)
   Genes: ECDEC6A_RS17960
   MetaNetX MNXR3176

2. 3-deoxy-manno-octulosonate-8-phosphatase (KDOPP), EC 3.1.3.45
   Water + 3-Deoxy-D-manno-octulosonate 8-phosphate -> 3-Deoxy-D-manno-2-octulosonate + hydrogenphosphate  (cytosol)
   Genes: ECDEC6A_RS07470
   MetaNetX MNXR3175

3. 3-deoxy-manno-octulosonate cytidylyltransferase (KDOCT2), EC 2.7.7.38
   CTP + 3-Deoxy-D-manno-2-octulosonate -> CMP-3-deoxy-D-manno-octulosonate + Diphosphate  (cytosol)
   Genes: (WP_000011603.1 or ECDEC6A_RS19600) or (ECDEC6A_RS23630 or WP_000922446.1 or ECDEC6A_RS17185)
   MetaNetX MNXR69298

4. 3-deoxy-D-manno-octulosonic acid transferase (CDOSKT), EC 2.4.99.13
   CMP-3-deoxy-D-manno-octulosonate + KDO-lipid IV(A) <-> CMP + proton + KDO(2)-lipid IV(A)  (cytosol)
   MetaNetX MNXR3620

5. Endotoxin Synthesis (lauroyl transferase) (EDTXS1), EC 2.3.1.-
   Dodecanoyl-ACP (n-C12:0ACP) + KDO(2)-lipid IV(A) -> acyl carrier protein + KDO(2)-lipid IV(A) with laurate  (cytosol)
   Genes: ECDEC6A_RS11775 or ECDEC6A_RS18735 or ECDEC6A_RS14685 or ECDEC6A_RS01385
   MetaNetX MNXR37169

6. Endotoxin Synthesis (myristoyl transferase) (EDTXS2), EC 2.3.1.-
   KDO(2)-lipid IV(A) with laurate + Myristoyl-ACP (n-C14:0ACP) -> acyl carrier protein + KDO(2)-lipid (A)  (cytosol)
   Genes: WP_001295501.1
   MetaNetX MNXR26675

7. heptosyltransferase I (LPS core synthesis) (HEPT1), EC 2.4.1.-
   ADP-L-glycero-D-manno-heptose + KDO(2)-lipid (A) -> ADP + proton + heptosyl-kdo2-lipidA  (cytosol)
   Genes: ECDEC6A_RS05410
   MetaNetX MNXR2941

8. heptosyltransferase II (LPS core synthesis) (HEPT2), EC 2.4.1.-
   ADP-L-glycero-D-manno-heptose + heptosyl-kdo2-lipidA -> ADP + proton + heptosyl-heptosyl-kdo2-lipidA  (cytosol)
   Genes: ECDEC6A_RS05415
   MetaNetX MNXR2942

9. LPS heptose kinase I (LPS core synthesis) (HEPK1), EC 2.7.1.166
   ATP + heptosyl-heptosyl-kdo2-lipidA -> ADP + proton + phospho-heptosyl-heptosyl-kdo2-lipidA  (cytosol)
   MetaNetX MNXR69227

10. heptosyltransferase III (LPS core synthesis) (HEPT3), EC 2.4.1.-
   ADP-L-glycero-D-manno-heptose + phospho-heptosyl-heptosyl-kdo2-lipidA -> ADP + proton + heptosyl-phospho-heptosyl-heptosyl-kdo2-lipidA  (cytosol)
   Genes: ECDEC6A_RS05365
   MetaNetX MNXR83108

11. LPS heptose kinase II (LPS core synthesis) (HEPK2), EC 2.7.1.167
   ATP + heptosyl-phospho-heptosyl-heptosyl-kdo2-lipidA -> ADP + proton + phospho-heptosyl-phospho-heptosyl-heptosyl-kdo2-lipidA  (cytosol)
   MetaNetX MNXR69228

12. 3-deoxy-D-manno-octulosonic acid transferase III (LPS core biosynthesis) (MOAT3C), EC 2.4.99.12
   CMP-3-deoxy-D-manno-octulosonate + phospho-heptosyl-phospho-heptosyl-heptosyl-kdo2-lipidA -> CMP + proton + kdo-phospho-heptosyl-phospho-heptosyl-heptosyl-kdo2-lipidA  (cytosol)
   MetaNetX MNXR69478

13. rhamnosyltransferase I (LPS core biosynthesis) (RHAT1), EC 2.4.1.-
   dTDP-L-rhamnose + kdo-phospho-heptosyl-phospho-heptosyl-heptosyl-kdo2-lipidA -> dTDP + proton + inner core oligosaccharide lipid A (E coli)  (cytosol)
   MetaNetX MNXR94267

14. glucosyltransferase I (LPS core synthesis) (GLCTR1), EC 2.4.1.-
   inner core oligosaccharide lipid A (E coli) + UDPglucose -> glucosyl-inner core oligosaccharide lipid A + proton + UDP  (cytosol)
   Genes: ECDEC6A_RS05370
   MetaNetX MNXR94192

15. galactosyltransferase I (LPS core synthesis) (GALT1), EC 2.4.1.-
   glucosyl-inner core oligosaccharide lipid A + UDPglucose -> galactosyl-glucosyl-inner core oligosaccharide lipid A + proton + UDP  (cytosol)
   MetaNetX MNXR69104

16. glucosyltransferase II (LPS core synthesis) (GLCTR2), EC 2.4.1.-
   galactosyl-glucosyl-inner core oligosaccharide lipid A + UDPglucose -> glucosyl-galactosyl-glucosyl-inner core oligosaccharide lipid A + proton + UDP  (cytosol)
   MetaNetX MNXR69158

17. glucosyltransferase III (LPS core synthesis) (GLCTR3), EC 2.4.1.-
   glucosyl-galactosyl-glucosyl-inner core oligosaccharide lipid A + UDPglucose -> glucosyl-glucosyl-galactosyl-glucosyl-inner core oligosaccharide lipid A + proton + UDP  (cytosol)
   MetaNetX MNXR69159

18. heptosyltransferase IV (LPS core synthesis) (HEPT4), EC 2.4.1.56
   ADP-L-glycero-D-manno-heptose + glucosyl-glucosyl-galactosyl-glucosyl-inner core oligosaccharide lipid A -> ADP + core oligosaccharide lipid A + proton  (cytosol)
   Genes: ECDEC6A_RS05400
   MetaNetX MNXR83109

19. 3-deoxy-D-manno-octulosonic acid transferase (MOAT), EC 2.4.99.12
   CMP-3-deoxy-D-manno-octulosonate + 2,3,23-Tetrakis(beta-hydroxymyristoyl)-D-glucosaminyl-1,6-beta-D-glucosamine 1,4-bisphosphate -> CMP + proton + KDO-lipid IV(A)  (cytosol)
   MetaNetX MNXR3619

20. sedoheptulose 7-phosphate isomerase (reversible) (S7PIr), EC 5.3.1.-
   Sedoheptulose 7-phosphate <-> D-Glycero-D-manno-heptose 7-phosphate  (cytosol)
   MetaNetX MNXR19002

21. D-glycero-D-manno-heptose 7-phosphate kinase (GMHEPK), EC 2.7.1.167, 2.7.7.70
   ATP + D-Glycero-D-manno-heptose 7-phosphate -> ADP + D-Glycero-D-manno-heptose 1,7-bisphosphate + proton  (cytosol)
   MetaNetX MNXR58824

22. D-glycero-D-manno-heptose 1,7-bisphosphate phosphatase (GMHEPPA), EC 3.1.3.82, 3.1.3.83
   D-Glycero-D-manno-heptose 1,7-bisphosphate + Water -> D-Glycero-D-manno-heptose 1-phosphate + hydrogenphosphate  (cytosol)
   Genes: ECDEC6A_RS23500
   MetaNetX MNXR2786

23. D-glycero-D-manno-hepose 1-phosphate adenyltransferase (GMHEPAT), EC 2.7.1.167, 2.7.7.70
   ATP + D-Glycero-D-manno-heptose 1-phosphate + proton -> ADP-D-glycero-D-manno-heptose + Diphosphate  (cytosol)
   MetaNetX MNXR74523

24. ADP-D-glycero-D-manno-heptose epimerase (AGMHE), EC 5.1.3.20
   ADP-D-glycero-D-manno-heptose -> ADP-L-glycero-D-manno-heptose  (cytosol)
   Genes: ECDEC6A_RS05420 or WP_001360087.1
   MetaNetX MNXR74422

25. dTDP-4-dehydrorhamnose reductase, reversible (TDPDRRr), EC 1.1.1.133
   dTDP-4-dehydro-6-deoxy-L-mannose(2-) + proton + Nicotinamide adenine dinucleotide phosphate - reduced <-> dTDP-L-rhamnose + Nicotinamide adenine dinucleotide phosphate  (cytosol)
   MetaNetX MNXR69950

26. UDP-3-O-acetylglucosamine deacetylase (UHGADA), EC 3.5.1.108
   Water + UDP-3-O-(3-hydroxytetradecanoyl)-N-acetylglucosamine -> Acetate + UDP-3-O-(3-hydroxytetradecanoyl)-D-glucosamine  (cytosol)
   Genes: ECDEC6A_RS24005 or WP_000595482.1
   MetaNetX MNXR56025

27. UDP-3-O-(3-hydroxymyristoyl)glucosamine acyltransferase (U23GAAT), EC 2.3.1.191
   (R)-3-Hydroxytetradecanoyl-[acyl-carrier protein] + UDP-3-O-(3-hydroxytetradecanoyl)-D-glucosamine -> acyl carrier protein + proton + UDP-2,3-bis(3-hydroxytetradecanoyl)glucosamine  (cytosol)
   Genes: ECDEC6A_RS23610
   MetaNetX MNXR38093

28. Lipid A disaccaride synthase (LPADSS), EC 2.4.1.182
   2,3-Bis(3-hydroxytetradecanoyl)-beta-D-glucosaminyl 1-phosphate + UDP-2,3-bis(3-hydroxytetradecanoyl)glucosamine -> proton + Lipid A Disaccharide + UDP  (cytosol)
   Genes: WP_000139654.1 or ECDEC6A_RS23595
   MetaNetX MNXR55674

29. Tetraacyldisaccharide 4kinase (TDSK), EC 2.7.1.130
   ATP + Lipid A Disaccharide -> ADP + proton + 2,3,23-Tetrakis(beta-hydroxymyristoyl)-D-glucosaminyl-1,6-beta-D-glucosamine 1,4-bisphosphate  (cytosol)
   Genes: WP_000570539.1 or ECDEC6A_RS19615
   MetaNetX MNXR5010

30. UDP-sugar hydrolase (USHD), EC 3.6.1.45
   Water + UDP-2,3-bis(3-hydroxytetradecanoyl)glucosamine -> 2 proton + 2,3-Bis(3-hydroxytetradecanoyl)-beta-D-glucosaminyl 1-phosphate + UMP  (cytosol)
   Genes: ECDEC6A_RS21355
   MetaNetX MNXR5314